One subsystem of 2702.101 (emmamglass/bacterialvaginosis_interactions), a genome-scale metabolic model of Gardnerella vaginalis: 13 reactions and 17 genes.
The model file names no subsystems; reactions are grouped by the subsystem or pathway that their identifiers have in BiGG, VMH, KEGG or MetaCyc, so a group may be only a fragment of its pathway.
Gene identifiers with a prefix, such as gva:HMPREF0424_0185, appear to be sequence matches in KEGG and can belong to other species.

reaction | equation | compartment | EC | gene rule | PMID
6-phosphoglucose dehydrogenase | NADP + beta-D-Glucose 6-phosphate ⇌ 6-phospho-D-glucono-1-5-lactone + NADPH + H+ | cytosol | 1.1.1.49 | gva:HMPREF0424_0185 | -
6-Phosphogluconolactonase | H2O + 6-phospho-D-glucono-1-5-lactone ⇌ H+ + 6-Phospho-D-gluconate | cytosol | 3.1.1.31 | gva:HMPREF0424_0183 | -
Phosphogluconate Dehydrogenase (Decarboxylating) | 6-Phospho-D-gluconate + NADP ⇌ D-Ribulose5-phosphate + NADPH + CO2 | cytosol | 1.1.1.351, 1.1.1.44 | gva:HMPREF0424_0180 or snu:SPNA45_01674 | -
5-phosphoribose isomerase | ribose-5-phosphate ⇌ D-Ribulose5-phosphate | cytosol | 5.3.1.6 | gva:HMPREF0424_0296 | -
Erythrose-4-Phosphate Epimerase | D-Ribulose5-phosphate ⇌ D-Xylulose5-phosphate | cytosol | 5.1.3.1 | gvh:HMPREF9231_0758 | -
Transketolase | D-Xylulose5-phosphate + alpha-D-Ribose 5-phosphate ⇌ Glyceraldehyde3-phosphate + Sedoheptulose7-phosphate | cytosol | 2.2.1.1 | apv:Apar_0129 or gva:HMPREF0424_0902 | -
D-Fructose 6-phosphate:D-glyceraldehyde-3-phosphate glycolaldehyde transferase | D-Xylulose5-phosphate + D-Erythrose4-phosphate ⇌ 6-O-phosphonato-beta-D-fructofuranose + Glyceraldehyde3-phosphate | cytosol | 2.2.1.1 | apv:Apar_0129 or gva:HMPREF0424_0902 | -
Transaldolase | Glyceraldehyde3-phosphate + Sedoheptulose7-phosphate ⇌ D-fructose-6-phosphate + D-Erythrose4-phosphate | cytosol | 2.2.1.2 | gva:HMPREF0424_0903 | -
D-Xylulose 5-Phosphate D-Glyceraldehyde-3-Phosphate-Lyase (Adding Phosphate; Acetyl-Phosphate-Forming) | Phosphate + D-Xylulose5-phosphate → H2O + Glyceraldehyde3-phosphate + Acetylphosphate | cytosol | 4.1.2.22, 4.1.2.9 | gvg:HMPREF0421_20576 | -
Phosphoglucomutase | Ribose 1-phosphate ⇌ alpha-D-Ribose 5-phosphate | cytosol | 5.4.2.2, 5.4.2.7 | gvg:HMPREF0421_20388 or scou:SCORR_v1c07590 | -
Ribokinase | D-Ribose + ATP ⇌ ADP + H+ + ribose-5-phosphate | cytosol | 2.7.1.15 | gvg:HMPREF0421_20202 or phau:PH4a_17015 or mbj:KQ51_01759 | -
5-phosphoribose pyrophosphorylase | ATP + ribose-5-phosphate ⇌ PRPP + AMP + H+ | cytosol | 2.7.6.1 | gvh:HMPREF9231_0378 or gva:HMPREF0424_1015 | -
Deoxyribokinase | deoxyribose-5-phosphate + ADP + H+ ⇌ Thyminose + ATP | cytosol | 2.7.1.15 | gvg:HMPREF0421_20202 or phau:PH4a_17015 or mbj:KQ51_01759 | -

Subsystem: Pentose phosphate pathway